Enterococcus_faecalis (ChildrenGutMicrobialGEMs): Glutathione metabolism
Organism: Enterococcus faecalis
5 reactions.

- H2O + Cys-Gly ⇌ Glycine + L-Cysteine in the cytosol. membrane alanyl aminopeptidase (EC 3.4.11.1), no gene assigned.
- ATP + Glycine + gamma-Glutamylcysteine → H+ + ADP + Phosphate + GSH in the cytosol. gamma-L-Glutamyl-L-cysteine:glycine ligase (ADP-forming) (EC 6.3.2.3), no gene assigned.
- NADP + 2 GSH ⇌ H+ + NADPH + Oxidized glutathione in the cytosol. glutathione:NADP+ oxidoreductase (EC 1.6.4.2), no gene assigned.
- ATP + L-Glutamate + L-Cysteine → H+ + ADP + Phosphate + gamma-Glutamylcysteine in the cytosol. L-Glutamate:L-cysteine gamma-ligase (ADP-forming) (EC 6.3.2.2), no gene assigned.
- L-Glutamate + Cys-Gly → H2O + GSH in the cytosol. glutathione hydralase (periplasmic) (EC 2.3.2.2), encoded by unknown gene.